Lactobacillus oeni DSM 19972 (Tjmoutinho/Lactobacillus): Reactions with no subsystem (part 1 of 2)
Organism: Liquorilactobacillus oeni DSM 19972
258 reactions and 195 genes.

1. N-Acyl-L-aspartate amidohydrolase (rxn00390_c), EC 3.5.1.15
   H2O + N-Acyl-L-aspartate <=> L-Aspartate + Carboxylic acid  (cytosol)
   Genes: 1423777_._3_._peg_._1297

2. aminopeptidase (rxn12637_c), EC 3.4.13.18
   H2O + gly-asp-L <=> Glycine + L-Aspartate  (cytosol)
   Genes: (1423777_._3_._peg_._1623 or 1423777_._3_._peg_._346) or 1423777_._3_._peg_._1418

3. Gly-Phe aminopeptidase (rxn12846_c), EC 3.4.11.2
   H2O + Gly-Phe <=> Glycine + L-Phenylalanine  (cytosol)
   Genes: (1423777_._3_._peg_._1623 or 1423777_._3_._peg_._346) or 1423777_._3_._peg_._1418

4. aminopeptidase (rxn12641_c), EC 3.4.13.18
   H2O + L-alanylglycine <=> Glycine + L-Alanine  (cytosol)
   Genes: (1423777_._3_._peg_._1623 or 1423777_._3_._peg_._346) or 1423777_._3_._peg_._1418

5. Gly-Try aminopeptidase (rxn12847_c), EC 3.4.11.2
   H2O + Gly-Tyr <=> Glycine + L-Tyrosine  (cytosol)
   Genes: (1423777_._3_._peg_._1623 or 1423777_._3_._peg_._346) or 1423777_._3_._peg_._1418

6. aminopeptidase (rxn12646_c), EC 3.4.13.18
   H2O + Gly-Gln <=> Glycine + L-Glutamine  (cytosol)
   Genes: (1423777_._3_._peg_._1623 or 1423777_._3_._peg_._346) or 1423777_._3_._peg_._1418

7. Gly-Cys aminopeptidase (rxn12844_c), EC 3.4.11.2
   H2O + Gly-Cys <=> Glycine + L-Cysteine  (cytosol)
   Genes: (1423777_._3_._peg_._1623 or 1423777_._3_._peg_._346) or 1423777_._3_._peg_._1418

8. methionyl aminopeptidase (rxn12634_c)
   H2O + gly-glu-L <=> L-Glutamate + Glycine  (cytosol)
   Genes: (1423777_._3_._peg_._1623 or 1423777_._3_._peg_._346) or 1423777_._3_._peg_._1418

9. 10-Formyltetrahydrofolate:L-glutamate ligase (ADP-forming) (rxn01210_c), EC 6.3.2.12, 6.3.2.17
   ATP + L-Glutamate + 10-Formyltetrahydrofolate => ADP + Phosphate + H+ + 10-Formyl-THF-L-glutamate  (cytosol)
   Genes: 1423777_._3_._peg_._1360 and 1423777_._3_._peg_._1360

10. methionyl aminopeptidase (rxn12640_c)
   H2O + ala-L-glu-L <=> L-Glutamate + L-Alanine  (cytosol)
   Genes: (1423777_._3_._peg_._1623 or 1423777_._3_._peg_._346) or 1423777_._3_._peg_._1418

11. 4-Hydroxy-L-glutamate:2-oxoglutarate aminotransferase (rxn02339_c), EC 2.6.1.23
   2-Oxoglutarate + 4-Hydroxy-L-glutamate <=> L-Glutamate + 4-Hydroxy-2-oxoglutarate  (cytosol)
   Genes: 1423777_._3_._peg_._1390 or 1423777_._3_._peg_._584 or 1423777_._3_._peg_._809

12. ATP:L-glutamate 1-phosphotransferase (rxn00181_c), EC 2.7.2.13
   ATP + L-Glutamate + H+ <=> ADP + L-Glutamyl 1-phosphate  (cytosol)
   Genes: 1423777_._3_._peg_._2010

13. GramPositiveBiomass auto biomass (bio1)
   41.2914 ATP + 0.00793966 NAD + 0.00793966 NADP + 0.00793966 CoA + 0.00793966 FAD + 0.00793966 Pyridoxal phosphate + 0.00793966 S-Adenosyl-L-methionine + 0.261005 L-Glutamate + 0.00793966 Heme + 0.00793966 Mn2+ + 0.409331 Glycine + 0.00793966 Zn2+ + 0.267561 L-Alanine + 0.0424026 GTP + 0.323695 L-Lysine + 0.148326 L-Aspartate + 0.00793966 GSH + 0.00793966 Sulfate + 0.193398 L-Arginine + 0.0261242 CTP + 0.261005 L-Glutamine + 0.216753 L-Serine + 0.00793966 TPP + 0.00793966 Cu2+ + 0.113498 L-Methionine + 0.0282247 UTP + 0.00793966 Ca2+ + 0.0544956 L-Tryptophan + 0.176189 L-Phenylalanine + 41.257 H+ + 0.11104 L-Tyrosine + 0.056954 L-Cysteine + 0.00793966 Tetrahydrofolate + 0.00793966 Cl- + 0.34746 L-Leucine + 0.0168464 dATP + 0.00793966 Putrescine + 0.0819482 L-Histidine + 0.161028 L-Proline + 0.148326 L-Asparagine + 0.00793966 Co2+ + 0.307716 L-Valine + 0.186842 L-Threonine + 0.00793966 Calomide + 0.00793966 10-Formyltetrahydrofolate + 0.00793966 K+ + 0.00793966 Riboflavin + 0.0100305 dGTP + 0.00793966 Mg + 0.00793966 Spermidine + 0.270429 L-Isoleucine + 0.00793966 5-Methyltetrahydrofolate + 0.0100305 dCTP + 0.0168464 TTP + 0.00793966 Siroheme + 0.00180606 Bactoprenyl diphosphate + 0.00793966 Fe2+ + 0.00793966 fe3 + 0.00180606 tcam + 0.00793966 ACP + 0.00793966 2-Demethylmenaquinone 8 + 0.00793966 Menaquinone 8 + 0.00858713 phosphatidylethanolamine dioctadecanoyl + 0.00858713 Phosphatidylglycerol dioctadecanoyl + 0.00793966 Ubiquinone-8 + 0.00180606 Peptidoglycan polymer (n subunits) + 0.00180606 glycerol teichoic acid (n=45), linked, unsubstituted + 0.00180606 glycerol teichoic acid (n=45), linked, D-ala substituted + 0.00180606 glycerol teichoic acid (n=45), linked, glucose substituted + 0.00858713 Diisoheptadecanoylphosphatidylethanolamine + 0.00858713 Dianteisoheptadecanoylphosphatidylethanolamine + 0.00858713 Diisoheptadecanoylphosphatidylglycerol + 0.00858713 Dianteisoheptadecanoylphosphatidylglycerol + 0.00180606 Stearoyllipoteichoic acid (n=24), linked, unsubstituted + 0.00180606 Isoheptadecanoyllipoteichoic acid (n=24), linked, unsubstituted + 0.00180606 Anteisoheptadecanoyllipoteichoic acid (n=24), linked, unsubstituted + 0.00180606 Stearoyllipoteichoic acid (n=24), linked, glucose substituted + 0.00180606 Isoheptadecanoyllipoteichoic acid (n=24), linked, glucose substituted + 0.00180606 Anteisoheptadecanoyllipoteichoic acid (n=24), linked, glucose substituted + 0.00180606 Stearoyllipoteichoic acid (n=24), linked, N-acetyl-D-glucosamine + 0.00180606 Isoheptadecanoyllipoteichoic acid (n=24), linked, N-acetyl-D-glucosamine + 0.00180606 Anteisoheptadecanoyllipoteichoic acid (n=24), linked, N-acetyl-D-glucosamine + 0.00180606 Stearoyllipoteichoic acid (n=24), linked, D-alanine substituted + 0.00180606 Isoheptadecanoyllipoteichoic acid (n=24), linked, D-alanine substituted + 0.00180606 Anteisoheptadecanoyllipoteichoic acid (n=24), linked, D-alanine substituted + 0.00858713 Stearoylcardiolipin (B. subtilis) + 0.00858713 Isoheptadecanoylcardiolipin (B. subtilis) + 0.00858713 Anteisoheptadecanoylcardiolipin (B. subtilis) + Protein biosynthesis + DNA replication + RNA transcription => 45.354 H2O + 41.257 ADP + 41.2491 Phosphate + 0.1849 PPi + 0.00793966 Dimethylbenzimidazole + 0.00793966 Cobinamide + Biomass + 0.00793966 apo-ACP + 0.00722423 Peptidoglycan polymer (n-1 subunits)  (cytosol)

14. Peptidoglycan subunit synthesis (rxn10199_c)
   Undecaprenyl-diphospho-N-acetylmuramoyl--N-acetylglucosamine-L-ala-D-glu-meso-2-6-diaminopimeloyl-D-ala-D-ala + Peptidoglycan polymer (n-1 subunits) <=> Bactoprenyl diphosphate + Peptidoglycan polymer (n subunits)  (cytosol)
   Genes: 1423777_._3_._peg_._1805 or 1423777_._3_._peg_._1968

15. Teichoic acid (D-alanine substituted) export (rxn10196_c), EC 3.6.3.40
   Prenol-45n teichoic acid-alanine substituted + Peptidoglycan polymer (n-1 subunits) => H+ + Undecaprenylphosphate + glycerol teichoic acid (n=45), linked, D-ala substituted  (cytosol)

16. Teichoic acid (glucose substituted) export (rxn10195_c), EC 3.6.3.40
   Prenol-45n teichoic acid-glucose substituted + Peptidoglycan polymer (n-1 subunits) => H+ + Undecaprenylphosphate + glycerol teichoic acid (n=45), linked, glucose substituted  (cytosol)

17. Teichoic acid (unsubstituted) export (rxn10194_c), EC 3.6.3.40
   Prenol-45n teichoic acid + Peptidoglycan polymer (n-1 subunits) => H+ + Undecaprenylphosphate + glycerol teichoic acid (n=45), linked, unsubstituted  (cytosol)

18. methionyl aminopeptidase (rxn12644_c)
   H2O + ala-L-Thr-L <=> L-Alanine + L-Threonine  (cytosol)
   Genes: (1423777_._3_._peg_._1623 or 1423777_._3_._peg_._346) or 1423777_._3_._peg_._1418

19. aminopeptidase (rxn12639_c), EC 3.4.13.18
   H2O + Ala-Gln <=> L-Alanine + L-Glutamine  (cytosol)
   Genes: (1423777_._3_._peg_._1623 or 1423777_._3_._peg_._346) or 1423777_._3_._peg_._1418

20. aminopeptidase (rxn12633_c), EC 3.4.13.18
   H2O + ala-L-asp-L <=> L-Alanine + L-Aspartate  (cytosol)
   Genes: (1423777_._3_._peg_._1623 or 1423777_._3_._peg_._346) or 1423777_._3_._peg_._1418

21. aminopeptidase (rxn12642_c), EC 3.4.13.18
   H2O + Ala-His <=> L-Alanine + L-Histidine  (cytosol)
   Genes: (1423777_._3_._peg_._1623 or 1423777_._3_._peg_._346) or 1423777_._3_._peg_._1418

22. methionyl aminopeptidase (rxn12636_c)
   H2O + H+ + met-L-ala-L <=> L-Alanine + L-Methionine  (cytosol)
   Genes: (1423777_._3_._peg_._1623 or 1423777_._3_._peg_._346) or 1423777_._3_._peg_._1418

23. aminopeptidase (rxn12635_c), EC 3.4.13.18
   H2O + Gly-Met <=> Glycine + L-Methionine  (cytosol)
   Genes: (1423777_._3_._peg_._1623 or 1423777_._3_._peg_._346) or 1423777_._3_._peg_._1418

24. Gly-Leu aminopeptidase (rxn12845_c), EC 3.4.11.2
   H2O + Gly-Leu <=> Glycine + L-Leucine  (cytosol)
   Genes: (1423777_._3_._peg_._1623 or 1423777_._3_._peg_._346) or 1423777_._3_._peg_._1418

25. Glycodeoxycholate amidohydrolase (rxn03094_c), EC 3.5.1.24
   H2O + Glycodeoxycholate <=> Glycine + Deoxycholate  (cytosol)
   Genes: 1423777_._3_._peg_._1472

26. methionyl aminopeptidase (rxn12645_c)
   H2O + gly-asn-L <=> Glycine + L-Asparagine  (cytosol)
   Genes: (1423777_._3_._peg_._1623 or 1423777_._3_._peg_._346) or 1423777_._3_._peg_._1418

27. Taurodeoxycholate amidohydrolase (rxn03095_c), EC 3.5.1.24
   H2O + Taurodeoxycholate <=> Taurine + Deoxycholate  (cytosol)
   Genes: 1423777_._3_._peg_._1472

28. L-Histidinol:NAD+ oxidoreductase (rxn00859_c), EC 1.1.1.23
   H2O + 2 NAD + L-Histidinol <=> 2 NADH + 3 H+ + L-Histidine  (cytosol)
   Genes: 1423777_._3_._peg_._127

29. thiazole phosphate synthesis (rxn09310_c)
   ATP + L-Tyrosine + L-Cysteine + 1-deoxy-D-xylulose5-phosphate => H2O + CO2 + PPi + AMP + L-Alanine + 2 H+ + 4-Methyl-5--2-phosphoethyl-thiazole + 4-Hydroxy-benzylalcohol  (cytosol)
   Genes: 1423777_._3_._peg_._1844

30. O-Acylcarnitine acylhydrolase (rxn06062_c), EC 3.1.1.28
   H2O + O-Acylcarnitine <=> Carboxylic acid + H+ + Carnitine  (cytosol)
   Genes: 1423777_._3_._peg_._1984

31. Acyl-CoA hydrolase (rxn05824_c), EC 3.1.2.18, 3.1.2.19, 3.1.2.20
   H2O + Acyl-CoA <=> CoA + Carboxylic acid + 2 H+  (cytosol)
   Genes: 1423777_._3_._peg_._636

32. (S,S)-Butane-2,3-diol:NAD+ oxidoreductase (rxn02632_c)
   NAD + (S,S)-2,3-Butanediol <=> NADH + H+ + (S)-Acetoin  (cytosol)
   Genes: 1423777_._3_._peg_._1096

33. [Acyl-carrier-protein] acetyltransferase (rxn05457_c)
   CoA + Myristoyl-ACP <=> Myristoyl-CoA + ACP  (cytosol)
   Genes: 1423777_._3_._peg_._1246

34. stearyl-ACP:[acyl-carrier-protein] transferase (rxn05459_c), EC 2.3.1.3
   CoA + H+ + Octodecanoyl-ACP <=> strcoa + ACP  (cytosol)
   Genes: 1423777_._3_._peg_._1246

35. 13-methyl-tetra-decanoyl-ACP:[acyl-carrier-protein] transferase (rxn05453_c), EC 2.3.1.0
   CoA + 2 H+ + 13-methyl-tetra-decanoyl-ACP <=> fa3coa + ACP  (cytosol)
   Genes: 1423777_._3_._peg_._1246

36. 2-methylbutanoyl-CoA:[acyl-carrier-protein] transferase (rxn05358_c), EC 2.3.1.0
   2-Methylbutyryl-CoA + ACP <=> CoA + H+ + 2-methylbutyryl-ACP  (cytosol)
   Genes: 1423777_._3_._peg_._1246

37. 4-methyl-3-oxo-hexanoyl-ACP:malonyl-[acyl-carrier-protein] C-acyltransferase (decarboxylating) (rxn05359_c), EC 2.3.1.0
   Malonyl-acyl-carrierprotein- + 2-methylbutyryl-ACP => CO2 + ACP + 4-methyl-3-oxo-hexanoyl-ACP  (cytosol)
   Genes: (1423777_._3_._peg_._1244 or 1423777_._3_._peg_._2094) and 1423777_._3_._peg_._1248

38. 2-methylpropionyl-CoA:[acyl-carrier-protein] transferase (rxn05408_c), EC 2.3.1.0
   Isobutyryl-CoA + ACP <=> CoA + H+ + isobutyryl-ACP  (cytosol)
   Genes: 1423777_._3_._peg_._1246

39. 2-methylpropionyl-ACP:malonyl-[acyl-carrier-protein] C-acyltransferase (decarboxylating) (rxn05409_c), EC 2.3.1.0
   Malonyl-acyl-carrierprotein- + isobutyryl-ACP => CO2 + ACP + 4-methyl-3-oxo-pentanoyl-ACP  (cytosol)
   Genes: (1423777_._3_._peg_._1244 or 1423777_._3_._peg_._2094) and 1423777_._3_._peg_._1248

40. 14-methyl-hexa-decanoyl-ACP:[acyl-carrier-protein] transferase (rxn05452_c), EC 2.3.1.0
   CoA + 2 H+ + 14-methyl-hexa-decanoyl-ACP <=> fa12coa + ACP  (cytosol)
   Genes: 1423777_._3_._peg_._1246

41. anteisoheptadecanoyl-glycerol-3-phosphate O-acyltransferase (rxn10206_c), EC 2.3.1.15
   Glycerol-3-phosphate + fa12coa => CoA + 1-anteisoheptadecanoyl-sn-glycerol 3-phosphate  (cytosol)

42. anteisoheptadecanoyl-1-acylglycerol-3-phosphate O-acyltransferase (rxn10215_c), EC 2.3.1.51
   fa12coa + 1-anteisoheptadecanoyl-sn-glycerol 3-phosphate => CoA + H+ + 1,2-dianteisoheptadecanoyl-sn-glycerol 3-phosphate  (cytosol)

43. anteisoheptadecanoyl-phosphatidate cytidylyltransferase (rxn10221_c), EC 2.7.7.41
   CTP + 1,2-dianteisoheptadecanoyl-sn-glycerol 3-phosphate <=> PPi + H+ + CDP-1,2-dianteisoheptadecanoylglycerol  (cytosol)
   Genes: 1423777_._3_._peg_._1442

44. anteisoheptadecanoyl-CDPdiacylglycerol:sn-glycerol-3-phosphate 3-phosphatidyltransferase (rxn10260_c), EC 2.7.8.5
   Glycerol-3-phosphate + CDP-1,2-dianteisoheptadecanoylglycerol <=> CMP + Dianteisoheptadecanoylphosphatidylglycerophosphate  (cytosol)
   Genes: 1423777_._3_._peg_._1973

45. anteisoheptadecanoyl-Phosphatidylglycerophosphate phosphohydrolase (rxn10266_c), EC 3.1.3.27
   H2O + Dianteisoheptadecanoylphosphatidylglycerophosphate => Phosphate + H+ + Dianteisoheptadecanoylphosphatidylglycerol  (cytosol)

46. anteisoheptadecanoyl-cardiolipin synthase (rxn10338_c)
   2 Dianteisoheptadecanoylphosphatidylglycerol => Glycerol + Anteisoheptadecanoylcardiolipin (B. subtilis)  (cytosol)

47. Glycerophosphodiester phosphodiesterase (Glycerophosphoglycerol) (rxn08669_c), EC 3.1.4.46
   H2O + Glycerophosphoglycerol <=> H+ + Glycerol-3-phosphate + Glycerol  (cytosol)
   Genes: 1423777_._3_._peg_._477

48. isopentadecanoyl-CDPdiacylglycerol:sn-glycerol-3-phosphate 3-phosphatidyltransferase (rxn10262_c), EC 2.7.8.5
   Glycerol-3-phosphate + CDP-1,2-diisopentadecanoylglycerol <=> CMP + Diisopentadecanoylphosphatidylglycerophosphate  (cytosol)
   Genes: 1423777_._3_._peg_._1973

49. anteisopentadecanoyl-CDPdiacylglycerol:sn-glycerol-3-phosphate 3-phosphatidyltransferase (rxn10263_c), EC 2.7.8.5
   Glycerol-3-phosphate + CDP-1,2-dianteisopentadecanoylglycerol <=> CMP + Dianteisopentadecanoylphosphatidylglycerophosphate  (cytosol)
   Genes: 1423777_._3_._peg_._1973

50. Phosphatidylglycerol synthase (n-C16:0) (rxn09111_c), EC 2.7.8.5
   Glycerol-3-phosphate + CDP-1,2-dihexadecanoylglycerol <=> CMP + Phosphatidylglycerophosphate dihexadecanoyl  (cytosol)
   Genes: 1423777_._3_._peg_._1973

51. Phosphatidylglycerol synthase (n-C18:1) (rxn09114_c), EC 2.7.8.5
   Glycerol-3-phosphate + CDP-1,2-dioctadec-11-enoylglycerol <=> CMP + Phosphatidylglycerophosphate dioctadec-11-enoyl  (cytosol)
   Genes: 1423777_._3_._peg_._1973

52. isohexadecanoyl-CDPdiacylglycerol:sn-glycerol-3-phosphate 3-phosphatidyltransferase (rxn10264_c), EC 2.7.8.5
   Glycerol-3-phosphate + CDP-1,2-diisohexadecanoylglycerol <=> CMP + Diisohexadecanoylphosphatidylglycerophosphate  (cytosol)
   Genes: 1423777_._3_._peg_._1973

53. Phosphatidylglycerol synthase (n-C18:0) (rxn09113_c), EC 2.7.8.5
   Glycerol-3-phosphate + CDP-1,2-dioctadecanoylglycerol <=> CMP + Phosphatidylglycerophosphate dioctadecanoyl  (cytosol)
   Genes: 1423777_._3_._peg_._1973

54. Phosphatidylglycerol synthase (n-C14:1) (rxn09110_c), EC 2.7.8.5
   Glycerol-3-phosphate + CDP-1,2-ditetradec-7-enoylglycerol <=> CMP + Phosphatidylglycerophosphate ditetradec-7-enoyl  (cytosol)
   Genes: 1423777_._3_._peg_._1973

55. Phosphatidylglycerol synthase (n-C14:0) (rxn09109_c), EC 2.7.8.5
   Glycerol-3-phosphate + CDP-1,2-ditetradecanoylglycerol <=> CMP + Phosphatidylglycerophosphate ditetradecanoyl  (cytosol)
   Genes: 1423777_._3_._peg_._1973

56. isoheptadecanoyl-CDPdiacylglycerol:sn-glycerol-3-phosphate 3-phosphatidyltransferase (rxn10259_c), EC 2.7.8.5
   Glycerol-3-phosphate + CDP-1,2-diisoheptadecanoylglycerol <=> CMP + Diisoheptadecanoylphosphatidylglycerophosphate  (cytosol)
   Genes: 1423777_._3_._peg_._1973

57. isoheptadecanoyl-Phosphatidylglycerophosphate phosphohydrolase (rxn10265_c), EC 3.1.3.27
   H2O + Diisoheptadecanoylphosphatidylglycerophosphate => Phosphate + H+ + Diisoheptadecanoylphosphatidylglycerol  (cytosol)

58. isoheptadecanoyl-cardiolipin synthase (rxn10337_c)
   2 Diisoheptadecanoylphosphatidylglycerol => Glycerol + Isoheptadecanoylcardiolipin (B. subtilis)  (cytosol)

59. isotetradecanoyl-CDPdiacylglycerol:sn-glycerol-3-phosphate 3-phosphatidyltransferase (rxn10261_c), EC 2.7.8.5
   Glycerol-3-phosphate + CDP-1,2-diisotetradecanoylglycerol <=> CMP + Diisotetradecanoylphosphatidylglycerophosphate  (cytosol)
   Genes: 1423777_._3_._peg_._1973

60. Phosphatidylglycerol synthase (n-C12:0) (rxn09108_c), EC 2.7.8.5
   Glycerol-3-phosphate + CDP-1,2-didodecanoylglycerol <=> CMP + Phosphatidylglycerophosphate didodecanoyl  (cytosol)
   Genes: 1423777_._3_._peg_._1973

61. Phosphatidylglycerol synthase (n-C16:1) (rxn09112_c), EC 2.7.8.5
   Glycerol-3-phosphate + CDP-1,2-dihexadec-9-enoylglycerol <=> CMP + Phosphatidylglycerophosphate dihexadec-9-enoyl  (cytosol)
   Genes: 1423777_._3_._peg_._1973

62. Lysophospholipase L2 (2-acylglycerophosphotidate, n-C18:0) (rxn08822_c), EC 3.1.1.5
   2 H+ + Glycerol-3-phosphate + ocdca => H2O + 2-octadecanoyl-sn-glycerol 3-phosphate  (cytosol)

63. Phospholipase A1 (phosphatidate, n-C18:0) (periplasm) (rxn09128_c), EC 3.1.1.32
   H+ + ocdca + 2-octadecanoyl-sn-glycerol 3-phosphate => H2O + 1,2-dioctadecanoyl-sn-glycerol 3-phosphate  (cytosol)

64. CDP-diacylglycerol synthetase (n-C18:0) (rxn08311_c), EC 2.7.7.41
   CTP + 1,2-dioctadecanoyl-sn-glycerol 3-phosphate <=> PPi + H+ + CDP-1,2-dioctadecanoylglycerol  (cytosol)
   Genes: 1423777_._3_._peg_._1442

65. Phosphatidate phosphatase (n-C18:0) (rxn09067_c), EC 3.1.3.4
   H2O + 1,2-dioctadecanoyl-sn-glycerol 3-phosphate => Phosphate + H+ + 1,2-Diacyl-sn-glycerol dioctadecanoyl  (cytosol)

66. stearoyl-UDP-glucosyltransferase (monoglucosyl) (rxn10282_c)
   UDP-glucose + 1,2-Diacyl-sn-glycerol dioctadecanoyl => UDP + Monoglucosyl-1,2 distearoylglycerol  (cytosol)

67. stearoyl-UDP-glucosyltransferase (diglucosyl) (rxn10273_c)
   UDP-glucose + Monoglucosyl-1,2 distearoylglycerol => UDP + Diglucosyl-1,2 distearoylglycerol  (cytosol)

68. stearoyl-lipoteichoic acid synthesis (n=24), linked, unsubstituted (rxn10291_c), EC 2.7.8.12
   24 CDPglycerol + Diglucosyl-1,2 distearoylglycerol => 24 CMP + 24 H+ + Stearoyllipoteichoic acid (n=24), linked, unsubstituted  (cytosol)

69. stearoyl-lipoteichoic acid synthesis (n=24), unlinked, D-alanine substituted (rxn10318_c)
   24 ATP + 24 D-Alanine + Stearoyllipoteichoic acid (n=24), linked, unsubstituted => 24 PPi + 24 AMP + 48 H+ + Stearoyllipoteichoic acid (n=24), linked, D-alanine substituted  (cytosol)
   Genes: 1423777_._3_._peg_._1274

70. stearoyl-lipoteichoic acid synthesis (n=24), linked, N-acetylglucosamine substituted (rxn10309_c), EC 2.7.8.-
   24 UDP-N-acetylglucosamine + Stearoyllipoteichoic acid (n=24), linked, unsubstituted => 24 UDP + Stearoyllipoteichoic acid (n=24), linked, N-acetyl-D-glucosamine  (cytosol)

71. stearoyl-lipoteichoic acid synthesis (n=24), linked, glucose substituted (rxn10300_c), EC 2.4.1.52
   24 UDP-glucose + Stearoyllipoteichoic acid (n=24), linked, unsubstituted => 24 UDP + Stearoyllipoteichoic acid (n=24), linked, glucose substituted  (cytosol)

72. isoheptadecanoyl-glycerol-3-phosphate O-acyltransferase (rxn10205_c), EC 2.3.1.15
   Glycerol-3-phosphate + fa11coa => CoA + 1-isoheptadecanoyl-sn-glycerol 3-phosphate  (cytosol)

73. isoheptadecanoyl-1-acylglycerol-3-phosphate O-acyltransferase (rxn10214_c), EC 2.3.1.51
   fa11coa + 1-isoheptadecanoyl-sn-glycerol 3-phosphate => CoA + H+ + 1,2-diisoheptadecanoyl-sn-glycerol 3-phosphate  (cytosol)

74. isoheptadecanoyl-phosphatidate cytidylyltransferase (rxn10220_c), EC 2.7.7.41
   CTP + 1,2-diisoheptadecanoyl-sn-glycerol 3-phosphate <=> PPi + H+ + CDP-1,2-diisoheptadecanoylglycerol  (cytosol)
   Genes: 1423777_._3_._peg_._1442

75. isoheptadecanoyl-CDPdiacylglycerol-serine O-phosphatidyltransferase (rxn10226_c), EC 2.7.8.8
   L-Serine + CDP-1,2-diisoheptadecanoylglycerol => CMP + 2 H+ + Diisoheptadecanoylphosphatidylserine  (cytosol)

76. isoheptadecanoyl-phosphatidylserine decarboxylase (rxn10232_c), EC 4.1.1.65
   2 H+ + Diisoheptadecanoylphosphatidylserine => CO2 + Diisoheptadecanoylphosphatidylethanolamine  (cytosol)

77. isoheptadecanoyl-phosphatidic acid phosphatase (rxn10238_c), EC 3.1.3.4
   H2O + 1,2-diisoheptadecanoyl-sn-glycerol 3-phosphate => Phosphate + H+ + 1,2-Diisoheptadecanoyl-sn-glycerol  (cytosol)

78. isoheptadecanoyl-UDP-glucosyltransferase (monoglucosyl) (rxn10283_c)
   UDP-glucose + 1,2-Diisoheptadecanoyl-sn-glycerol => UDP + Monoglucosyl-1,2 diisoheptadecanoylglycerol  (cytosol)

79. isoheptadecanoyl-UDP-glucosyltransferase (diglucosyl) (rxn10274_c)
   UDP-glucose + Monoglucosyl-1,2 diisoheptadecanoylglycerol => UDP + Diglucosyl-1,2 diisoheptadecanoylglycerol  (cytosol)

80. isoheptadecanoyl-lipoteichoic acid synthesis (n=24), linked, unsubstituted (rxn10292_c), EC 2.7.8.12
   24 CDPglycerol + Diglucosyl-1,2 diisoheptadecanoylglycerol => 24 CMP + 24 H+ + Isoheptadecanoyllipoteichoic acid (n=24), linked, unsubstituted  (cytosol)

81. isoheptadecanoyl-lipoteichoic acid synthesis (n=24), unlinked, D-alanine substituted (rxn10319_c)
   24 ATP + 24 D-Alanine + Isoheptadecanoyllipoteichoic acid (n=24), linked, unsubstituted => 24 PPi + 24 AMP + 48 H+ + Isoheptadecanoyllipoteichoic acid (n=24), linked, D-alanine substituted  (cytosol)
   Genes: 1423777_._3_._peg_._1274

82. isoheptadecanoyl-lipoteichoic acid synthesis (n=24), linked, glucose substituted (rxn10301_c), EC 2.4.1.52
   24 UDP-glucose + Isoheptadecanoyllipoteichoic acid (n=24), linked, unsubstituted => 24 UDP + Isoheptadecanoyllipoteichoic acid (n=24), linked, glucose substituted  (cytosol)

83. isoheptadecanoyl-lipoteichoic acid synthesis (n=24), linked, N-acetylglucosamine substituted (rxn10310_c), EC 2.7.8.-
   24 UDP-N-acetylglucosamine + Isoheptadecanoyllipoteichoic acid (n=24), linked, unsubstituted => 24 UDP + Isoheptadecanoyllipoteichoic acid (n=24), linked, N-acetyl-D-glucosamine  (cytosol)

84. anteisoheptadecanoyl-CDPdiacylglycerol-serine O-phosphatidyltransferase (rxn10227_c), EC 2.7.8.8
   L-Serine + CDP-1,2-dianteisoheptadecanoylglycerol => CMP + 2 H+ + Dianteisoheptadecanoylphosphatidylserine  (cytosol)

85. anteisoheptadecanoyl-phosphatidylserine decarboxylase (rxn10233_c), EC 4.1.1.65
   2 H+ + Dianteisoheptadecanoylphosphatidylserine => CO2 + Dianteisoheptadecanoylphosphatidylethanolamine  (cytosol)

86. anteisoheptadecanoyl-phosphatidic acid phosphatase (rxn10239_c), EC 3.1.3.4
   H2O + 1,2-dianteisoheptadecanoyl-sn-glycerol 3-phosphate => Phosphate + H+ + 1,2-Dianteisoheptadecanoyl-sn-glycerol  (cytosol)

87. anteisoheptadecanoyl-UDP-glucosyltransferase (monoglucosyl) (rxn10284_c)
   UDP-glucose + 1,2-Dianteisoheptadecanoyl-sn-glycerol => UDP + Monoglucosyl-1,2 dianteisoheptadecanoylglycerol  (cytosol)

88. anteisoheptadecanoyl-UDP-glucosyltransferase (diglucosyl) (rxn10275_c)
   UDP-glucose + Monoglucosyl-1,2 dianteisoheptadecanoylglycerol => UDP + Diglucosyl-1,2 dianteisoheptadecanoylglycerol  (cytosol)

89. anteisoheptadecanoyl-lipoteichoic acid synthesis (n=24), linked, unsubstituted (rxn10293_c), EC 2.7.8.12
   24 CDPglycerol + Diglucosyl-1,2 dianteisoheptadecanoylglycerol => 24 CMP + 24 H+ + Anteisoheptadecanoyllipoteichoic acid (n=24), linked, unsubstituted  (cytosol)

90. anteisoheptadecanoyl-lipoteichoic acid synthesis (n=24), unlinked, D-alanine substituted (rxn10320_c)
   24 ATP + 24 D-Alanine + Anteisoheptadecanoyllipoteichoic acid (n=24), linked, unsubstituted => 24 PPi + 24 AMP + 48 H+ + Anteisoheptadecanoyllipoteichoic acid (n=24), linked, D-alanine substituted  (cytosol)
   Genes: 1423777_._3_._peg_._1274

91. anteisoheptadecanoyl-lipoteichoic acid synthesis (n=24), linked, N-acetylglucosamine substituted (rxn10311_c), EC 2.7.8.-
   24 UDP-N-acetylglucosamine + Anteisoheptadecanoyllipoteichoic acid (n=24), linked, unsubstituted => 24 UDP + Anteisoheptadecanoyllipoteichoic acid (n=24), linked, N-acetyl-D-glucosamine  (cytosol)

92. anteisoheptadecanoyl-lipoteichoic acid synthesis (n=24), linked, glucose substituted (rxn10302_c), EC 2.4.1.52
   24 UDP-glucose + Anteisoheptadecanoyllipoteichoic acid (n=24), linked, unsubstituted => 24 UDP + Anteisoheptadecanoyllipoteichoic acid (n=24), linked, glucose substituted  (cytosol)

93. 12-methyl-tetra-decanoyl-ACP:[acyl-carrier-protein] transferase (rxn05451_c), EC 2.3.1.0
   CoA + 2 H+ + 12-methyl-tetra-decanoyl-ACP <=> fa4coa + ACP  (cytosol)
   Genes: 1423777_._3_._peg_._1246

94. 12-methyl-tridecanoyl-ACP:[acyl-carrier-protein] transferase (rxn05455_c), EC 2.3.1.0
   CoA + 2 H+ + 12-methyl-tridecanoyl-ACP <=> fa1coa + ACP  (cytosol)
   Genes: 1423777_._3_._peg_._1246

95. 15-methyl-hexa-decanoyl-ACP:[acyl-carrier-protein] transferase (rxn05454_c), EC 2.3.1.0
   CoA + 2 H+ + 15-methyl-hexa-decanoyl-ACP <=> fa11coa + ACP  (cytosol)
   Genes: 1423777_._3_._peg_._1246

96. 14-methyl-pentadecanoyl-ACP:[acyl-carrier-protein] transferase (rxn05456_c), EC 2.3.1.0
   CoA + 2 H+ + 14-methyl-pentadecanoyl-ACP <=> fa6coa + ACP  (cytosol)
   Genes: 1423777_._3_._peg_._1246

97. 3-methylbutanoyl-CoA:[acyl-carrier-protein] transferase (rxn05383_c), EC 2.3.1.0
   Isovaleryl-CoA + ACP <=> CoA + H+ + isovaleryl-ACP  (cytosol)
   Genes: 1423777_._3_._peg_._1246

98. 3-methylbutanoyl-ACP:malonyl-[acyl-carrier-protein] C-acyltransferase (decarboxylating) (rxn05384_c), EC 2.3.1.0
   Malonyl-acyl-carrierprotein- + isovaleryl-ACP => CO2 + ACP + 5-methyl-3-oxo-hexanoyl-ACP  (cytosol)
   Genes: (1423777_._3_._peg_._1244 or 1423777_._3_._peg_._2094) and 1423777_._3_._peg_._1248

99. 5-methyl-3-oxo-hexanoyl-ACP:NADP+ oxidoreductase (rxn05385_c), EC 1.1.1.0
   NADPH + H+ + 5-methyl-3-oxo-hexanoyl-ACP => NADP + 5-methyl-3-hydroxy-hexanoyl-ACP  (cytosol)

100. 5-methyl-3-hydroxy-hexanoyl-ACP hydro-lyase (rxn05386_c), EC 4.2.1.0
   5-methyl-3-hydroxy-hexanoyl-ACP => H2O + 5-methyl-trans-hex-2-enoyl-ACP  (cytosol)

101. 5-methyl-trans-hex-2-enoyl-ACP:NAD+ oxidoreductase (A-specific) (rxn05439_c), EC 1.3.1.0
   NADH + H+ + 5-methyl-trans-hex-2-enoyl-ACP => NAD + 5-methyl-hexanoyl-ACP  (cytosol)
   Genes: 1423777_._3_._peg_._1254

102. 5-methyl-hexanoyl-ACP:malonyl-[acyl-carrier-protein] C-acyltransferase (decarboxylating) (rxn05388_c), EC 2.3.1.0
   Malonyl-acyl-carrierprotein- + 5-methyl-hexanoyl-ACP => CO2 + ACP + 7-methyl-3-oxo-octanoyl-ACP  (cytosol)
   Genes: (1423777_._3_._peg_._1244 or 1423777_._3_._peg_._2094) and 1423777_._3_._peg_._1248

103. 7-methyl-3-oxo-octanoyl-ACP:NADP+ oxidoreductase (rxn05389_c), EC 1.1.1.0
   NADPH + H+ + 7-methyl-3-oxo-octanoyl-ACP => NADP + 7-methyl-3-hydroxy-octanoyl-ACP  (cytosol)

104. 7-methyl-3-hydroxy-octanoyl-ACP hydro-lyase (rxn05390_c), EC 4.2.1.0
   7-methyl-3-hydroxy-octanoyl-ACP => H2O + 7-methyl-trans-oct-2-enoyl-ACP  (cytosol)

105. 7-methyl-trans-oct-2-enoyl-ACP:NAD+ oxidoreductase (A-specific) (rxn05440_c), EC 1.3.1.0
   NADH + H+ + 7-methyl-trans-oct-2-enoyl-ACP => NAD + 7-methyl-octanoyl-ACP  (cytosol)
   Genes: 1423777_._3_._peg_._1254

106. 7-methyl-octanoyl-ACP:malonyl-[acyl-carrier-protein] C-acyltransferase (decarboxylating) (rxn05392_c), EC 2.3.1.0
   Malonyl-acyl-carrierprotein- + 7-methyl-octanoyl-ACP => CO2 + ACP + 9-methyl-3-oxo-decanoyl-ACP  (cytosol)
   Genes: (1423777_._3_._peg_._1244 or 1423777_._3_._peg_._2094) and 1423777_._3_._peg_._1248

107. 9-methyl-3-oxo-decanoyl-ACP:NADP+ oxidoreductase (rxn05393_c), EC 1.1.1.0
   NADPH + H+ + 9-methyl-3-oxo-decanoyl-ACP => NADP + 9-methyl-3-hydroxy-decanoyl-ACP  (cytosol)

108. 9-methyl-3-hydroxy-decanoyl-ACP hydro-lyase (rxn05394_c), EC 4.2.1.0
   9-methyl-3-hydroxy-decanoyl-ACP => H2O + 9-methyl-trans-dec-2-enoyl-ACP  (cytosol)

109. 9-methyl-trans-dec-2-enoyl-ACP:NAD+ oxidoreductase (A-specific) (rxn05441_c), EC 1.3.1.0
   NADH + H+ + 9-methyl-trans-dec-2-enoyl-ACP => NAD + 9-methyl-decanoyl-ACP  (cytosol)
   Genes: 1423777_._3_._peg_._1254

110. 9-methyl-decanoyl-ACP:malonyl-[acyl-carrier-protein] C-acyltransferase (decarboxylating) (rxn05396_c), EC 2.3.1.0
   Malonyl-acyl-carrierprotein- + 9-methyl-decanoyl-ACP => CO2 + ACP + 11-methyl-3-oxo-dodecanoyl-ACP  (cytosol)
   Genes: (1423777_._3_._peg_._1244 or 1423777_._3_._peg_._2094) and 1423777_._3_._peg_._1248

111. 11-methyl-3-oxo-dodecanoyl-ACP:NADP+ oxidoreductase (rxn05397_c), EC 1.1.1.0
   NADPH + H+ + 11-methyl-3-oxo-dodecanoyl-ACP => NADP + 11-methyl-3-hydroxy-dodecanoyl-ACP  (cytosol)

112. 11-methyl-3-hydroxy-dodecanoyl-ACP hydro-lyase (rxn05398_c), EC 4.2.1.0
   11-methyl-3-hydroxy-dodecanoyl-ACP => H2O + 11-methyl-trans-dodec-2-enoyl-ACP  (cytosol)

113. 11-methyl-trans-dodec-2-enoyl-ACP:NAD+ oxidoreductase (A-specific) (rxn05442_c), EC 1.3.1.0
   NADH + H+ + 11-methyl-trans-dodec-2-enoyl-ACP => NAD + 11-methyl-dodecanoyl-ACP  (cytosol)
   Genes: 1423777_._3_._peg_._1254

114. 11-methyl-dodecanoyl-ACP:malonyl-[acyl-carrier-protein] C-acyltransferase (decarboxylating) (rxn05400_c), EC 2.3.1.0
   Malonyl-acyl-carrierprotein- + 11-methyl-dodecanoyl-ACP => CO2 + ACP + 13-methyl-3-oxo-tetra-decanoyl-ACP  (cytosol)
   Genes: (1423777_._3_._peg_._1244 or 1423777_._3_._peg_._2094) and 1423777_._3_._peg_._1248

115. 13-methyl-3-oxo-tetra-decanoyl-ACP:NADP+ oxidoreductase (rxn05401_c), EC 1.1.1.0
   NADPH + H+ + 13-methyl-3-oxo-tetra-decanoyl-ACP => NADP + 13-methyl-3-hydroxy-tetra-decanoyl-ACP  (cytosol)

116. 13-methyl-3-hydroxy-tetra-decanoyl-ACP hydro-lyase (rxn05402_c), EC 4.2.1.0
   13-methyl-3-hydroxy-tetra-decanoyl-ACP => H2O + 13-methyl-trans-tetra-dec-2-enoyl-ACP  (cytosol)

117. 13-methyl-trans-tetra-dec-2-enoyl-ACP:NAD+ oxidoreductase (A-specific) (rxn05443_c), EC 1.3.1.0
   NADH + H+ + 13-methyl-trans-tetra-dec-2-enoyl-ACP => NAD + 13-methyl-tetra-decanoyl-ACP  (cytosol)
   Genes: 1423777_._3_._peg_._1254

118. 13-methyl-tetra-decanoyl-ACP:malonyl-[acyl-carrier-protein] C-acyltransferase (decarboxylating) (rxn05404_c), EC 2.3.1.0
   Malonyl-acyl-carrierprotein- + 13-methyl-tetra-decanoyl-ACP => CO2 + ACP + 15-methyl-3-oxo-hexa-decanoyl-ACP  (cytosol)
   Genes: (1423777_._3_._peg_._1244 or 1423777_._3_._peg_._2094) and 1423777_._3_._peg_._1248

119. 15-methyl-3-oxo-hexa-decanoyl-ACP:NADP+ oxidoreductase (rxn05405_c), EC 1.1.1.0
   NADPH + H+ + 15-methyl-3-oxo-hexa-decanoyl-ACP => NADP + 15-methyl-3-hydroxy-hexa-decanoyl-ACP  (cytosol)

120. 15-methyl-3-hydroxy-hexa-decanoyl-ACP hydro-lyase (rxn05406_c), EC 4.2.1.0
   15-methyl-3-hydroxy-hexa-decanoyl-ACP => H2O + 15-methyl-trans-hexa-dec-2-enoyl-ACP  (cytosol)

121. 15-methyl-trans-hexa-dec-2-enoyl-ACP:NAD+ oxidoreductase (A-specific) (rxn05444_c), EC 1.3.1.0
   NADH + H+ + 15-methyl-trans-hexa-dec-2-enoyl-ACP => NAD + 15-methyl-hexa-decanoyl-ACP  (cytosol)
   Genes: 1423777_._3_._peg_._1254

122. 4-methyl-3-oxo-hexanoyl-ACP:NADP+ oxidoreductase (rxn05360_c), EC 1.1.1.0
   NADPH + H+ + 4-methyl-3-oxo-hexanoyl-ACP => NADP + 4-methyl-3-hydroxy-hexanoyl-ACP  (cytosol)

123. 4-methyl-3-hydroxy-hexanoyl-ACP hydro-lyase (rxn05361_c), EC 4.2.1.0
   4-methyl-3-hydroxy-hexanoyl-ACP => H2O + 4-methyl-trans-hex-2-enoyl-ACP  (cytosol)

124. 4-methyl-trans-hex-2-enoyl-ACP:NAD+ oxidoreductase (A-specific) (rxn05433_c), EC 1.3.1.0
   NADH + H+ + 4-methyl-trans-hex-2-enoyl-ACP => NAD + 4-methyl-hexanoyl-ACP  (cytosol)
   Genes: 1423777_._3_._peg_._1254

125. 4-methyl-hexanoyl-ACP:malonyl-[acyl-carrier-protein] C-acyltransferase (decarboxylating) (rxn05363_c), EC 2.3.1.0
   Malonyl-acyl-carrierprotein- + 4-methyl-hexanoyl-ACP => CO2 + ACP + 6-methyl-3-oxo-octanoyl-ACP  (cytosol)
   Genes: (1423777_._3_._peg_._1244 or 1423777_._3_._peg_._2094) and 1423777_._3_._peg_._1248